Methane metabolism in an organism or community that the file does not name
Subsystem of 1496.3076.PATRIC.KEGGprot.bhi (csbl/cdifficile_diet_interactions), a genome-scale metabolic model of an organism or community that the file does not name. It holds 16 reactions and 32 genes.
The model file names no subsystems; reactions are grouped by the subsystem or pathway that their identifiers have in BiGG, VMH, KEGG or MetaCyc, so a group may be only a fragment of its pathway.
The model names genes by KEGG entries, such as pdc:CDIF630_00293. These are probably homologs, not this organism's own genes.

reaction | equation | compartment | EC | gene rule | PMID
rxn07849_c: rxn07849 | Formylmethanofuran + H2O ⇌ Methanofuran + Formate | cytosol | 1.2.99.5 | pdc:CDIF630_00293 or dfl:DFE_1350 or afg:AFULGI_00004370 | -
rxn33750_c: Formate dehydrogenase (NADP+) | NADP + Formate → NADPH + CO2 | cytosol | 1.17.1.10, 1.2.1.43 | chy:CHY_0733 or psel:GM415_12865 | -
rxn33380_c: carbon-monoxide,water:ferredoxin oxidoreductase | CO2 + 3 H+ + Reducedferredoxin ⇌ H2O + CO + Oxidizedferredoxin | cytosol | 1.2.7.4 | cdf:CD630_01750 or dhy:DESAM_22496 or cdc:CD196_0661 or twi:Thewi_0374 or tfr:BR63_06570 or cdf:CD630_01740 | -
rxn15962_c: Carbon Monoxide Dehydrogenase/Acetyl-Coa Synthase (Codh/Acs) | 5-Methyl-H4MPT + CoA + CO → Acetyl-CoA + H+ + H4MPT | cytosol | 1.2.7.4, 1.2.99.2, 2.1.1.- | cdf:CD630_07260 or cdf:CD630_07250 | -
rxn15964_c: 5,10-methylenetetrahydromethanopterin:glycine hydroxymethyltransferase | H4MPT + L-Serine ⇌ 5,10-Methylenetetrahydromethanopterin + H2O + Glycine | cytosol | 2.1.2.-, 2.1.2.1 | cdf:CD630_27260 or cdf:CD630_28340 | -
rxn03644_c: D-Arabino-Hex-3-Ulose-6-Phosphate Isomerase | D-arabino-6-Phospho-hex-3-ulose ⇌ D-fructose-6-phosphate | cytosol | 5.3.1.27 | mfv:Mfer_1158 or mthr:MSTHT_0838 or ast:Asulf_00165 | -
rxn34257_c: Phosphofructokinase | D-fructose-6-phosphate + ATP ⇌ D-fructose-1,6-bisphosphate + ADP + H+ | cytosol | 2.7.1.11 | cdf:CD630_33950 or pdc:CDIF630_03359 or cdf:CD630_31100 | -
rxn31218_c: Fructose-1,6-Bisphosphatase, Putative / D-Fructose-1,6-Bisphosphate 1-Phosphohydrolase, Putative / Fbpase, Putative | H2O + D-fructose-1,6-bisphosphate ⇌ Phosphate + D-fructose-6-phosphate | cytosol | 3.1.3.11 | cdf:CD630_11910 | -
rxn31335_c: Fructose-Bisphosphate Aldolase, Putative | Glycerone-phosphate + Glyceraldehyde3-phosphate ⇌ D-fructose-1,6-bisphosphate | cytosol | 4.1.2.13 | cdc:CD196_0388 or cdf:CD630_31350 | -
rxn03126_c: Coenzyme B:coenzyme M:methanophenazine oxidoreductase | CoM-S-S-CoB + Dihydromethanophenazine ⇌ HTP + Methanophenazine + CoM | cytosol | 1.8.98.1 | mhaz:BHR79_08975 | -
rxn16845_c: dimethylamine:5-hydroxybenzimidazolylcobamide Co-methyltransferase | (CH3)2NH + CoM ⇌ Methanamine + Methyl CoM | cytosol | 2.1.1.249 | psor:RSJ16_09065 | -
rxn01160_c: Methylamine:L-glutamate N-methyltransferase | L-Glutamate + Methanamine ⇌ N-Methyl-L-glutamate + NH3 | cytosol | 2.1.1.21 | pdc:CDIF630_00947 | -
rxn37980_c: 3.5.4.27-RXN | 5,10-Methenyltetrahydromethanopterin + H2O ⇌ 5-Formyl-H4MPT + H+ | cytosol | 3.5.4.27 | cbol:CGC65_05105 | -
rxn16235_c: (2S)-Lactyl-2-Diphospho-5'-Guanosine:7,8-Didemethyl-8-Hydroxy-5-Deazariboflavin Lactylphosphotransferase | 7,8-didemethyl-8-hydroxy-5-deazariboflavin + lactyl-(2)-diphospho-(5')-guanosine → 10-[(2S,3S,4R)-5-{[(1S)-1-carboxylatoethyl phosphonato]oxy}-2,3,4-trihydroxypentyl]-8-hydroxy- 2,4-dioxo-2H,3H,4H,10H-pyrimido[4,5-b]quinolin-3-ide + H+ + GMP | cytosol | 2.7.8.28 | mfv:Mfer_0319 | -
rxn16236_c: L-glutamate:coenzyme F420-0 ligase (GDP-forming) | 10-[(2S,3S,4R)-5-{[(1S)-1-carboxylatoethyl phosphonato]oxy}-2,3,4-trihydroxypentyl]-8-hydroxy- 2,4-dioxo-2H,3H,4H,10H-pyrimido[4,5-b]quinolin-3-ide + L-Glutamate + GTP → Coenzyme F420-1 + Phosphate + GDP + H+ | cytosol | 6.3.2.31 | mst:Msp_1402 or kbs:EPA93_18905 or rxy:Rxyl_0973 | -
rxn16237_c: L-glutamate:coenzyme F420-1 ligase (GDP-forming) | Coenzyme F420-1 + L-Glutamate + GTP → Coenzyme F420 + Phosphate + GDP + H+ | cytosol | 6.3.2.34 | mst:Msp_1402 or kbs:EPA93_18905 or rxy:Rxyl_0973 | -

Genes: cdf:CD630_33950, pdc:CDIF630_03359, cdf:CD630_31100, mst:Msp_1402, kbs:EPA93_18905, rxy:Rxyl_0973, pdc:CDIF630_00293, dfl:DFE_1350, afg:AFULGI_00004370, cdf:CD630_11910, cdf:CD630_01750, dhy:DESAM_22496, cdc:CD196_0661, twi:Thewi_0374, tfr:BR63_06570, cdf:CD630_01740, psor:RSJ16_09065, mfv:Mfer_1158, mthr:MSTHT_0838, ast:Asulf_00165, cdc:CD196_0388, cdf:CD630_31350, cdf:CD630_27260, cdf:CD630_28340, pdc:CDIF630_00947, mhaz:BHR79_08975, chy:CHY_0733, psel:GM415_12865, cdf:CD630_07260, cdf:CD630_07250, cbol:CGC65_05105, mfv:Mfer_0319